One subsystem of filtered-Reactions.tbl (DriesClose/Validation-PaRMMoSaHN), a genome-scale metabolic model of an organism or community that the file does not name: 4 reactions and 2 genes.

- H2O + N-Acetyl-D-glucosamine 6-phosphate → Acetate + D-Glucosamine phosphate in the cytosol. N-Acetyl-D-glucosamine-6-phosphate amidohydrolase (EC 3.5.1.25, 3.5.1.80), encoded by KDHFCO_05855. KEGG R02059; MetaNetX MNXR95528.
- H2O + N-Acetyl-D-galactosamine 6-phosphate ⇌ Acetate + D-Galactosamine 6-phosphate in the cytosol. N-Acetyl-D-galactosamine 6-phosphate amidohydrolase (EC 3.5.1.25, 3.5.1.80), encoded by KDHFCO_05855. KEGG R05168; MetaNetX MNXR109369.
- H2O + D-Glucosamine phosphate → NH3 + D-fructose-6-phosphate in the cytosol. D-glucosamine-6-phosphate aminohydrolase (ketol isomerizing) (EC 3.5.99.6, 5.3.1.10), encoded by KDHFCO_04860. KEGG R00765; MetaNetX MNXR99905.
- H2O + D-Glucosamine phosphate → NH3 + 6-O-phosphonato-beta-D-fructofuranose in the cytosol. D-glucosamine-6-phosphate aminohydrolase (ketol isomerizing) (EC 3.5.99.6, 5.3.1.10), encoded by KDHFCO_04860.

Genes: KDHFCO_04860, KDHFCO_05855

Subsystem: N-acetylglucosamine degradation I